Nitrogen cycle - Gordonia polyisoprenivorans
KEGG pathway gpo01310
Organism: Gordonia polyisoprenivorans (Prokaryotes > Bacteria > Actinomycetota > Gordonia)
Genes are placed on KEGG's reference pathway by orthology. The organism may not use every step.
Class: Pathway map

This map is essentially the same as map00910 Nitrogen metabolism, but an emphasis here is how chemical compounds are transformed as a biogeochemical cycle and how different microorganisms are involved in specific transformation processes represented by KEGG module M numbers. They include: nitrogen fixation of converting atmospheric nitrogen to ammonia by diazotrophs, such as Rhizobium and Klebsiella, nitrification or oxidation of ammonia to nitrite and nitrate by denitrifying bacteria, such as Nitrosospira, denitrification or reduction of nitrate ultimately to molecular nitrogen by denitrifying bacteria, such as Pseudomonas, dissimilatory nitrate reduction from nitrate to ammonia by many bacteria including Enterobacteria, and annamox or anaerobic ammonium oxidation for conversion of nitrite and ammonium ion directly to molecular nitrogen by certain Planctomycetota. In the nitrogen cycle, eukaryotes are involved only in the energy-consuming assimilatory nitrate reduction. More details of organism groups responsible for each transformation step can be viewed from Taxonomy mapping.

Reactions:
* Nitrite => Ammonia. Ammonia + 3 NAD+ + 2 H2O <=> Nitrite + 3 NADH + 3 H+ (R00787, EC 1.7.1.15, 1.7.1.4). Catalysed by nitrite reductase (NADH) large subunit: nasB (GPOL_c33670); nitrite reductase (NADH) small subunit: GPOL_c33660; nitrite reductase [NAD(P)H] small subunit: nasE (GPOL_c12350); nitrite reductase [NAD(P)H] large subunit: nasD (GPOL_c12340).
